Cardiolipin Biosynthesis CL(14:0/i-17:0/i-17:0/i-24:0) (SMP0278303)

Organism: Mus musculus
Category: Metabolite Pathway / Metabolic

Summary
Cardiolipin (CL) is an important component of the inner mitochondrial membrane where it constitutes about 20% of the total lipid composition. It is essential for the optimal function of numerous enzymes that are involved in mitochondrial energy metabolism (Wikipedia). Cardiolipin biosynthesis occurs mainly in the mitochondria, but there also exists an alternative synthesis route for CDP-diacylglycerol that takes place in the endoplasmic reticulum. This second route may supplement this pathway. All membrane-localized enzymes are coloured dark green in the image. First, dihydroxyacetone phosphate (or glycerone phosphate) from glycolysis is used by the cytosolic enzyme glycerol-3-phosphate dehydrogenase [NAD(+)] to synthesize sn-glycerol 3-phosphate. Second, the mitochondrial outer membrane enzyme glycerol-3-phosphate acyltransferase esterifies an acyl-group to the sn-1 position of sn-glycerol 3-phosphate to form 1-acyl-sn-glycerol 3-phosphate (lysophosphatidic acid or LPA). Third, the enzyme 1-acyl-sn-glycerol-3-phosphate acyltransferase converts LPA into phosphatidic acid (PA or 1,2-diacyl-sn-glycerol 3-phosphate) by esterifying an acyl-group to the sn-2 position of the glycerol backbone. PA is then transferred to the inner mitochondrial membrane to continue cardiolipin synthesis. Fourth, magnesium-dependent phosphatidate cytidylyltransferase catalyzes the conversion of PA into CDP-diacylglycerol. Fifth, CDP-diacylglycerol--glycerol-3-phosphate 3-phosphatidyltransferase synthesizes phosphatidylglycerophosphate (PGP). Sixth, phosphatidylglycerophosphatase and protein-tyrosine phosphatase dephosphorylates PGP to form phosphatidylglycerol (PG). Last, cardiolipin synthase catalyzes the synthesis of cardiolipin by transferring a phosphatidyl group from a second CDP-diacylglycerol to PG. It requires a divalent metal cation cofactor.

Reactions among these elements
1. Dihydroxyacetone phosphate + NADH => Glycerol 3-phosphate + NAD; catalysed by Glycerol-3-phosphate dehydrogenase [NAD(+)], cytoplasmic (Gpd1)
2. Tetradecanoyl-CoA  + Glycerol 3-phosphate => Coenzyme A + LysoPA(14:0/0:0); catalysed by Glycerol-3-phosphate acyltransferase (Gpam), glycerol-3-phosphate acyltransferase

Proteins
Glycerol-3-phosphate dehydrogenase [NAD(+)], cytoplasmic (Gpd1, P13707); Glycerol-3-phosphate dehydrogenase [NAD(+)], cytoplasmic (Gpd1, Q5DTS5); 1-Acyl-sn-glycerol-3-phosphate acyltransferase epsilon (Agpat5, Q9D1E8); 1-acyl-sn-glycerol-3-phosphate acyltransferase epsilon (Agpat5, Q8CGN6); Phosphatidate cytidylyltransferase 2 (Cds2, Q99L43); Phosphatidate cytidylyltransferase 2 (Cds2, Q6NSU1); CDP-diacylglycerol--glycerol-3-phosphate 3-phosphatidyltransferase, mitochondrial (Pgs1, Q8BHF7); CDP-diacylglycerol--glycerol-3-phosphate 3-phosphatidyltransferase, mitochondrial (Pgs1, Q8R4R7); Phosphatidylglycerophosphatase and protein-tyrosine phosphatase 1 (Ptpmt1, Q66GT5); Phosphatidylglycerophosphatase and protein-tyrosine phosphatase 1 (Ptpmt1, Q9D622); Glycerol-3-phosphate acyltransferase; Cardiolipin synthase

Genes in the diagram
Gpam, Crls1

Metabolites
CDP-DG(i-17:0/i-24:0); Coenzyme A; Cytidine monophosphate; Cytidine triphosphate; Dihydroxyacetone phosphate; Glycerol 3-phosphate; Hydrogen Ion; Isoheptadecanoyl-CoA; LysoPA(14:0/0:0); NAD; NADH; PA(14:0/i-17:0); PG(16:0/16:0); Phosphate; Pyrophosphate; Tetradecanoyl-CoA ; Water

References
PMID 3027100, PMID 3755721, PMID 3015943, PMID 1721057, PMID 16682971, PMID 16141072